Cardiolipin Biosynthesis CL(22:5(7Z,10Z,13Z,16Z,19Z)/18:1(9Z)/18:1(9Z)/22:6(4Z,7Z,10Z,13Z,16Z,19Z)) (SMP0701030)

Organism: Rattus norvegicus
Category: Metabolite Pathway / Metabolic

Summary:
Cardiolipin (CL) is an important component of the inner mitochondrial membrane where it constitutes about 20% of the total lipid composition. It is essential for the optimal function of numerous enzymes that are involved in mitochondrial energy metabolism (Wikipedia). Cardiolipin biosynthesis occurs mainly in the mitochondria, but there also exists an alternative synthesis route for CDP-diacylglycerol that takes place in the endoplasmic reticulum. This second route may supplement this pathway. All membrane-localized enzymes are coloured dark green in the image. First, dihydroxyacetone phosphate (or glycerone phosphate) from glycolysis is used by the cytosolic enzyme glycerol-3-phosphate dehydrogenase [NAD(+)] to synthesize sn-glycerol 3-phosphate. Second, the mitochondrial outer membrane enzyme glycerol-3-phosphate acyltransferase esterifies an acyl-group to the sn-1 position of sn-glycerol 3-phosphate to form 1-acyl-sn-glycerol 3-phosphate (lysophosphatidic acid or LPA). Third, the enzyme 1-acyl-sn-glycerol-3-phosphate acyltransferase converts LPA into phosphatidic acid (PA or 1,2-diacyl-sn-glycerol 3-phosphate) by esterifying an acyl-group to the sn-2 position of the glycerol backbone. PA is then transferred to the inner mitochondrial membrane to continue cardiolipin synthesis. Fourth, magnesium-dependent phosphatidate cytidylyltransferase catalyzes the conversion of PA into CDP-diacylglycerol. Fifth, CDP-diacylglycerol--glycerol-3-phosphate 3-phosphatidyltransferase synthesizes phosphatidylglycerophosphate (PGP). Sixth, phosphatidylglycerophosphatase and protein-tyrosine phosphatase dephosphorylates PGP to form phosphatidylglycerol (PG). Last, cardiolipin synthase catalyzes the synthesis of cardiolipin by transferring a phosphatidyl group from a second CDP-diacylglycerol to PG. It requires a divalent metal cation cofactor.

References:
PMID 15057822, PMID 22673903, PMID 15489334, PMID 15632090